Alanine and aspartate metabolism in Parageobacillus toebii
Subsystem of Parageobacillus_toebii_MAG_03_testmultiplegenomes (TheMEMOLab/SalmonMicrobialGenomeAtlas_SMGA), a genome-scale metabolic model of Parageobacillus toebii. It holds 8 reactions and 13 genes.

1. Alanine dehydrogenase (EC 1.4.1.1) (ALAD_R)
   L-alanine + H2O + NAD+ <=> H+ + NADH + Ammonium + Pyruvate  (cytosol)
   Genes: Parageobacillus_toebii_MAG_03__testmultiplegenomes.RAST.CDS.2921 or Parageobacillus_toebii_MAG_03__testmultiplegenomes.RAST.CDS.2083

2. Alanine Racemase (ALAR), EC 5.1.1.1
   L-alanine <=> D-alanine  (cytosol)
   Genes: Parageobacillus_toebii_MAG_03__testmultiplegenomes.RAST.CDS.2986

3. D-alanine--D-alanine ligase (EC 6.3.2.4) (ALAALA)
   2 D-alanine + ATP => ADP + D-Alanyl-D-alanine + H+ + phosphate  (cytosol)
   Genes: Parageobacillus_toebii_MAG_03__testmultiplegenomes.RAST.CDS.1942

4. Argininosuccinate Lyase (ARGSL), EC 4.3.2.1
   N(omega)-(L-Arginino)succinate <=> L-arginine + Fumarate  (cytosol)
   Genes: Parageobacillus_toebii_MAG_03__testmultiplegenomes.RAST.CDS.2087 or Parageobacillus_toebii_MAG_03__testmultiplegenomes.RAST.CDS.526

5. Argininosuccinate Synthase (ARGSS), EC 6.3.4.5
   L-aspartate + ATP + L-citrulline => AMP + N(omega)-(L-Arginino)succinate + H+ + Diphosphate  (cytosol)
   Genes: Parageobacillus_toebii_MAG_03__testmultiplegenomes.RAST.CDS.525

6. Asparagine Synthase (Glutamine-Hydrolysing) (ASNS1), EC 6.3.5.4
   L-aspartate + ATP + L-glutamine + H2O => AMP + L-asparagine + L-glutamate + H+ + Diphosphate  (cytosol)
   Genes: Parageobacillus_toebii_MAG_03__testmultiplegenomes.RAST.CDS.3149 or Parageobacillus_toebii_MAG_03__testmultiplegenomes.RAST.CDS.1534

7. L-Asparagine Amidohydrolase / Cyanoamino Acid Metabolism / Nitrogen Metabolism Ec:3.5.1.1 Ec:3.5.1.38 (r0127)
   L-asparagine + H2O => L-aspartate + Ammonium  (cytosol)
   Genes: Parageobacillus_toebii_MAG_03__testmultiplegenomes.RAST.CDS.583

8. Aspartate Transaminase (ASPTA), EC 2.6.1.1
   2-Oxoglutarate + L-aspartate <=> L-glutamate + Oxaloacetate  (cytosol)
   Genes: (Parageobacillus_toebii_MAG_03__testmultiplegenomes.RAST.CDS.2771 or Parageobacillus_toebii_MAG_03__testmultiplegenomes.RAST.CDS.174) or Parageobacillus_toebii_MAG_03__testmultiplegenomes.RAST.CDS.1287